blankName (saracardoso/Metabolic_Models): Sulfur metabolism
Organism: Homo sapiens
8 reactions and 7 genes.

1. MAR03861, EC 2.6.1.1
   3-sulfinoalanine + AKG + H+ => 3-sulfinylpyruvic acid + glutamate  (cytosol)
   Genes: GOT1

2. MAR03851
   3-sulfinylpyruvic acid + H2O => H+ + pyruvate + sulfite  (cytosol)

3. MAR03866
   3-sulfinylpyruvic acid + H2O => H+ + pyruvate + sulfite  (mitochondria)

4. MAR03915, EC 2.1.1.8
   SAM + THF => 5-methyl-THF + SAH  (cytosol)
   Genes: HNMT

5. MAR04084, EC 3.1.3.7
   H2O + PAP => AMP + Pi  (cytosol)
   Genes: BPNT2 or BPNT1
   Evidence: PMID 10224133

6. MAR04187, EC 3.1.3.7
   H2O + PAPS => adenylyl sulfate + Pi  (cytosol)
   Genes: BPNT2 or BPNT1
   Evidence: PMID 10224133 Closed in the default model.

7. MAR04701, EC 1.5.8.4
   dimethylglycine + H+ + SAH => SAM + sarcosine  (cytosol)
   Genes: SARDH or DMGDH

8. MAR04840, EC 1.1.1.50
   H2O + H2S2O3 => 2 H+ + H2S + sulfate  (cytosol)
   Genes: AKR1C4 Closed in the default model.

Genes: GOT1, HNMT, BPNT2, BPNT1, SARDH, DMGDH, AKR1C4